Pathway: Cyanoamino acid metabolism - Haemophilus influenzae F3047 (nontypeable)
KEGG pathway hil00460
Organism: Haemophilus influenzae F3047 (nontypeable) (Prokaryotes > Bacteria > other Gammaproteobacteria > Haemophilus)
Genes are placed on KEGG's reference pathway by orthology. The organism may not use every step.
Class: Metabolism > Metabolism of other amino acids

[Reactions]
L-Aspartate => L-Asparagine. ATP + L-Aspartate + Ammonia <=> AMP + Diphosphate + L-Asparagine (R00483, EC 6.3.1.1). Catalysed by aspartate--ammonia ligase: HICON_08550.
Glycine <=> L-Serine. 5,10-Methylenetetrahydrofolate + Glycine + H2O <=> Tetrahydrofolate + L-Serine (R00945, EC 2.1.2.1). Catalysed by glycine hydroxymethyltransferase: HICON_05130.

[Compounds on the reference map, across all species]
Ammonia; Glycine; L-Aspartate; L-Serine; L-Phenylalanine; L-Tyrosine; L-Cysteine; L-Asparagine; L-Valine; Glutamate; L-Isoleucine; Formamide; Mandelonitrile; Prunasin; Hydrogen cyanide; Alanine; Linamarin; 3-Cyano-L-alanine; Acetone cyanohydrin; N-Hydroxy-L-tyrosine; (E)-2-Methylpropanal oxime; (S)-4-Hydroxymandelonitrile; (E)-4-Hydroxyphenylacetaldoxime; Dhurrin; 3-Aminopropiononitrile; gamma-Glutamyl-beta-cyanoalanine; alpha-Aminopropiononitrile; gamma-Amino-gamma-cyanobutanoate; gamma-Glutamyl-beta-aminopropiononitrile; Amygdalin; Lotaustralin; N,N-Dihydroxy-L-tyrosine; Phenylacetonitrile; (Z)-Phenylacetaldehyde oxime; (2R)-2-Hydroxy-2-methylbutanenitrile; (E)-2-Methylbutanal oxime; N-Hydroxy-L-phenylalanine; (E)-Phenylacetaldoxime; N,N-Dihydroxy-L-phenylalanine; N-Hydroxy-L-isoleucine; N,N-Dihydroxy-L-isoleucine; (Z)-2-Methylbutanal oxime; N-Hydroxy-L-valine; N,N-Dihydroxy-L-valine; (Z)-2-Methylpropanal oxime

[Related pathways]
Alanine, aspartate and glutamate metabolism; Glycine, serine and threonine metabolism; Cysteine and methionine metabolism; Valine, leucine and isoleucine biosynthesis; Tyrosine metabolism; Phenylalanine metabolism; Selenocompound metabolism; D-Amino acid metabolism; Glutathione metabolism; Nitrogen metabolism
